AGORA2 Pseudomonas aeruginosa PAK: Fatty acid biosynthesis
Organism: Pseudomonas aeruginosa PAK
3 reactions and 9 genes.
Reactions are grouped by the subsystem they have in other AGORA2 strains.

1. 3-Hydroxy-OPC4-CoA :NAD+ Oxidoreductase
   3-Hydroxy-OPC4-CoA + NAD+ ⇌ 3-Oxo-OPC4-CoA + H+ + NADH  (cytoplasm)
   Genes: Y880_RS05760 or Y880_RS24535 or WP_003120429.1 or WP_016253086.1 or WP_003123194.1 or Y880_RS05185 or Y880_RS13070 or WP_003100703.1 or WP_016254020.1

2. 3-Hydroxy-OPC6-CoA:NAD+ Oxidoreductase
   3-Hydroxy-OPC6-CoA + NAD+ ⇌ 3-Oxo-OPC6-CoA + H+ + NADH  (cytoplasm)
   Genes: WP_003120429.1 or WP_016253086.1 or Y880_RS05760 or Y880_RS24535 or WP_003100703.1 or WP_016254020.1 or Y880_RS13070 or Y880_RS05185 or WP_003123194.1

3. 3-Hydroxy-OPC8-CoA:NAD+ Oxidoreductase
   3-Hydroxy-OPC8-CoA + NAD+ ⇌ 3-Oxo-OPC8-CoA + H+ + NADH  (cytoplasm)
   Genes: WP_003100703.1 or WP_016254020.1 or Y880_RS05185 or WP_003123194.1 or Y880_RS13070 or WP_003120429.1 or WP_016253086.1 or Y880_RS05760 or Y880_RS24535

Genes: Y880_RS05760, Y880_RS24535, WP_003120429.1, WP_016253086.1, WP_003123194.1, Y880_RS05185, Y880_RS13070, WP_003100703.1, WP_016254020.1